Peroxisome - Hymenobacter sp. APR13
KEGG pathway hym04146
Organism: Hymenobacter sp. APR13 (Prokaryotes > Bacteria > Bacteroidota > Hymenobacter)
Genes are placed on KEGG's reference pathway by orthology. The organism may not use every step.
Class: Cellular Processes > Transport and catabolism

Genes
- N008_06030: hypothetical protein [K01897; EC 6.2.1.3]
- N008_17030: hypothetical protein [K01897; EC 6.2.1.3]
- N008_04915: isocitrate dehydrogenase [K00031; EC 1.1.1.42]
- N008_05690: isocitrate dehydrogenase [K00031; EC 1.1.1.42]
- N008_18890: hypothetical protein [K01640; EC 4.1.3.4]
- N008_17155: hypothetical protein [K03781; EC 1.11.1.6]
- N008_05380: hypothetical protein [K04564; EC 1.15.1.1]
- N008_14040: hypothetical protein [K04564; EC 1.15.1.1]
